Path2Models BMID000000141059: Ubiquinone and other terpenoid-quinone biosynthesis
Organism: Streptococcus agalactiae serotype III (strain NEM316)
2 reactions and 1 gene.
The model assigns no subsystems; reactions are grouped by the KEGG pathway of their KEGG reaction, so a group may be only a fragment of its pathway. Arrows are two-way because the pipeline did not curate directions.

reaction | equation | compartment | EC | gene rule | PMID
all-trans-polyprenyl diphosphate:1,4-dihydroxy-2-naphthoate polyprenyltransferase | 1,4-dihydroxy-2-naphthoate + all-trans-Octaprenyl diphosphate ⇌ diphosphate(3-) + CO(2) + 2-Demethylmenaquinone | intracellular | 2.5.1.74 | gbs1789 | -
R06858 | 1,4-dihydroxy-2-naphthoate + Phytyl diphosphate ⇌ diphosphate(3-) + CO(2) + demethylphylloquinone | intracellular | 2.5.1.- | gbs1789 | -